Folate biosynthesis in an organism or community that the file does not name
Subsystem of Tepidimicrobiaceae_MAG_07__testmultiplegenomes_RAST_fbamodel_SEED_model (TheMEMOLab/SalmonMicrobialGenomeAtlas_SMGA), a genome-scale metabolic model of an organism or community that the file does not name. It holds 9 reactions and 11 genes.
The model file names no subsystems; reactions are grouped by the subsystem or pathway that their identifiers have in BiGG, VMH, KEGG or MetaCyc, so a group may be only a fragment of its pathway.

1. 2 amino 4 hydroxy 6 D erythro 1 2 3 trihydroxypropyl 7 8 dihydropteridine glycolaldehyde lyase, EC 4.1.2.25
   Dihydroneopterin <-> Glycolaldehyde + 6-hydroxymethyl dihydropterin  (cytosol_0)
   Genes: Tepidimicrobiaceae_MAG_07__testmultiplegenomes.RAST.CDS.2396

2. ATP 2 amino 4 hydroxy 6 hydroxymethyl 7 8 dihydropteridine 6 pyrophosphotransferase, EC 2.7.6.3
   ATP + 6-hydroxymethyl dihydropterin -> AMP + H+ + 2-Amino-4-hydroxy-6-hydroxymethyl-7-8-dihydropteridinediphosphate  (cytosol_0)
   Genes: Tepidimicrobiaceae_MAG_07__testmultiplegenomes.RAST.CDS.2397

3. 2 amino 4 hydroxy 6 hydroxymethyl 7 8 dihydropteridine diphosphate 4 aminobenzoate 2 amino 4 hydroxydihydropteridine 6 methenyltransferase, EC 2.5.1.15
   ABEE + 2-Amino-4-hydroxy-6-hydroxymethyl-7-8-dihydropteridinediphosphate -> PPi + H+ + Dihydropteroate  (cytosol_0)
   Genes: Tepidimicrobiaceae_MAG_07__testmultiplegenomes.RAST.CDS.186 or Tepidimicrobiaceae_MAG_07__testmultiplegenomes.RAST.CDS.2397

4. 2 amino 4 hydroxy 6 hydroxymethyl 7 8 dihydropteridine 4 aminobenzoate 2 amino 4 hydroxydihydropteridine 6 methenyltransferase, EC 2.5.1.15
   ABEE + 6-hydroxymethyl dihydropterin <-> H2O + Dihydropteroate  (cytosol_0)
   Genes: Tepidimicrobiaceae_MAG_07__testmultiplegenomes.RAST.CDS.186 or Tepidimicrobiaceae_MAG_07__testmultiplegenomes.RAST.CDS.2397

5. 7,8-dihydropteroate:L-glutamate ligase (ADP-forming), EC 6.3.2.12, 6.3.2.17
   ATP + L-Glutamate + Dihydropteroate -> ADP + Phosphate + H+ + Dihydrofolate  (cytosol_0)
   Genes: (Tepidimicrobiaceae_MAG_07__testmultiplegenomes.RAST.CDS.188 or Tepidimicrobiaceae_MAG_07__testmultiplegenomes.RAST.CDS.2399 or Tepidimicrobiaceae_MAG_07__testmultiplegenomes.RAST.CDS.2456) and (Tepidimicrobiaceae_MAG_07__testmultiplegenomes.RAST.CDS.2399 or Tepidimicrobiaceae_MAG_07__testmultiplegenomes.RAST.CDS.2456 or Tepidimicrobiaceae_MAG_07__testmultiplegenomes.RAST.CDS.188)

6. GTP 8 9 hydrolase, EC 3.5.4.16
   H2O + GTP -> Formamidopyrimidine nucleoside triphosphate  (cytosol_0)
   Genes: Tepidimicrobiaceae_MAG_07__testmultiplegenomes.RAST.CDS.2398

7. formamidopyrimidine nucleoside triphosphate amidohydrolase, EC 3.5.4.16
   H2O + Formamidopyrimidine nucleoside triphosphate <-> Formate + H+ + 2,5-Diaminopyrimidine nucleoside triphosphate  (cytosol_0)
   Genes: Tepidimicrobiaceae_MAG_07__testmultiplegenomes.RAST.CDS.2398

8. 2 5 Diaminopyrimidine nucleoside triphosphate mutase, EC 3.5.4.16
   2,5-Diaminopyrimidine nucleoside triphosphate <-> 2,5-Diamino-6-(5'-triphosphoryl-3',4'-trihydroxy-2'-oxopentyl)- amino-4-oxopyrimidine  (cytosol_0)
   Genes: Tepidimicrobiaceae_MAG_07__testmultiplegenomes.RAST.CDS.2398 or (Tepidimicrobiaceae_MAG_07__testmultiplegenomes.RAST.CDS.2271 or Tepidimicrobiaceae_MAG_07__testmultiplegenomes.RAST.CDS.3685 or Tepidimicrobiaceae_MAG_07__testmultiplegenomes.RAST.CDS.1937)

9. 2 Amino 4 hydroxy 6 erythro 1 2 3 trihydroxypropyl dihydropteridine triphosphate hydrolase, EC 3.5.4.16
   2,5-Diamino-6-(5'-triphosphoryl-3',4'-trihydroxy-2'-oxopentyl)- amino-4-oxopyrimidine -> H2O + 7,8-Dihydroneopterin 3'-triphosphate  (cytosol_0)
   Genes: Tepidimicrobiaceae_MAG_07__testmultiplegenomes.RAST.CDS.2630 or Tepidimicrobiaceae_MAG_07__testmultiplegenomes.RAST.CDS.2398

Genes: Tepidimicrobiaceae_MAG_07__testmultiplegenomes.RAST.CDS.186, Tepidimicrobiaceae_MAG_07__testmultiplegenomes.RAST.CDS.2397, Tepidimicrobiaceae_MAG_07__testmultiplegenomes.RAST.CDS.2396, Tepidimicrobiaceae_MAG_07__testmultiplegenomes.RAST.CDS.2630, Tepidimicrobiaceae_MAG_07__testmultiplegenomes.RAST.CDS.2398, Tepidimicrobiaceae_MAG_07__testmultiplegenomes.RAST.CDS.2271, Tepidimicrobiaceae_MAG_07__testmultiplegenomes.RAST.CDS.3685, Tepidimicrobiaceae_MAG_07__testmultiplegenomes.RAST.CDS.1937, Tepidimicrobiaceae_MAG_07__testmultiplegenomes.RAST.CDS.188, Tepidimicrobiaceae_MAG_07__testmultiplegenomes.RAST.CDS.2399, Tepidimicrobiaceae_MAG_07__testmultiplegenomes.RAST.CDS.2456